KBase model GCF_000224105.1: Pyrimidine metabolism
Organism: Mycoplasma putrefaciens KS1
31 reactions and 19 genes.
The model file names no subsystems; reactions are grouped by the subsystem or pathway that their identifiers have in BiGG, VMH, KEGG or MetaCyc, so a group may be only a fragment of its pathway.

1. ATP:CMP phosphotransferase, EC 2.7.4.14, 2.7.4.25
   ATP + CMP + H+ <-> ADP + CDP  (cytosol)
   Genes: MPUT_RS01975

2. 2'-Deoxycytidine diphosphate:oxidized-thioredoxin 2'-oxidoreductase, EC 1.17.4.1
   CDP + trdrd -> H2O + dCDP + trdox  (cytosol)
   Genes: MPUT_RS03275 and MPUT_RS03270 and MPUT_RS03280

3. ATP:dCMP phosphotransferase, EC 2.7.4.14, 2.7.4.25
   ATP + H+ + dCMP <-> ADP + dCDP  (cytosol)
   Genes: MPUT_RS01975

4. NADPH:oxidized-thioredoxin oxidoreductase, EC 1.6.4.5, 1.8.1.9
   NADPH + H+ + trdox <-> NADP + trdrd  (cytosol)
   Genes: MPUT_RS00505

5. 2'-Deoxyuridine 5'-diphosphate:oxidized-thioredoxin 2'-oxidoreductase, EC 1.17.4.1
   UDP + trdrd -> H2O + dUDP + trdox  (cytosol)
   Genes: MPUT_RS03275 and MPUT_RS03270 and MPUT_RS03280

6. dCMP aminohydrolase, EC 3.5.4.12
   H2O + H+ + dCMP -> NH3 + dUMP  (cytosol)
   Genes: MPUT_RS02420

7. ATP:deoxyuridine 5'-phosphotransferase, EC 2.7.1.21
   ATP + Deoxyuridine <-> ADP + H+ + dUMP  (cytosol)
   Genes: MPUT_RS03345

8. dCTP aminohydrolase (dUMP-forming), EC 3.5.4.30
   PPi + NH3 + H+ + dUMP -> 2 H2O + dCTP  (cytosol)

9. 5,10-Methylenetetrahydrofolate:dUMP C-methyltransferase, EC 2.1.1.45
   5-10-Methylenetetrahydrofolate + dUMP -> dTMP + Dihydrofolate  (cytosol)

10. ATP:thymidine 5'-phosphotransferase, EC 2.7.1.21
   ATP + Thymidine <-> ADP + H+ + dTMP  (cytosol)
   Genes: MPUT_RS03345

11. ATP:dTMP phosphotransferase, EC 2.7.4.12, 2.7.4.13, 2.7.4.9
   ATP + H+ + dTMP <-> ADP + dTDP  (cytosol)
   Genes: MPUT_RS03525

12. ITP:cytidine 5'-phosphotransferase, EC 2.7.1.48
   ITP + Cytidine <-> CMP + H+ + IDP  (cytosol)
   Genes: MPUT_RS01975

13. ITP:uridine 5'-phosphotransferase, EC 2.7.1.48
   ITP + Uridine <-> H+ + IDP + UMP  (cytosol)
   Genes: MPUT_RS01815

14. GTP:uridine 5'-phosphotransferase, EC 2.7.1.48
   GTP + Uridine <-> GDP + H+ + UMP  (cytosol)
   Genes: MPUT_RS01815

15. ATP:uridine 5'-phosphotransferase, EC 2.7.1.48
   ATP + Uridine <-> ADP + H+ + UMP  (cytosol)
   Genes: MPUT_RS01815

16. GTP:cytidine 5'-phosphotransferase, EC 2.7.1.-, 2.7.1.48
   GTP + Cytidine <-> GDP + CMP + H+  (cytosol)
   Genes: MPUT_RS01815

17. ATP:cytidine 5'-phosphotransferase, EC 2.7.1.-, 2.7.1.213, 2.7.1.48
   ATP + Cytidine <-> ADP + CMP + H+  (cytosol)
   Genes: MPUT_RS01815

18. UTP:cytidine 5'-phosphotransferase, EC 2.7.1.48
   UTP + Cytidine <-> UDP + CMP + H+  (cytosol)
   Genes: MPUT_RS01815

19. Deoxycytidine aminohydrolase, EC 3.5.4.14, 3.5.4.5
   H2O + H+ + Deoxycytidine -> NH3 + Deoxyuridine  (cytosol)
   Genes: MPUT_RS00790

20. deoxyuridine:orthophosphate 2-deoxy-D-ribosyltransferase, EC 2.4.2.1, 2.4.2.23, 2.4.2.3
   Phosphate + Deoxyuridine <-> Uracil + deoxyribose-1-phosphate  (cytosol)
   Genes: MPUT_RS00590 or (MPUT_RS00595 and MPUT_RS00880)

21. uracil hydro-lyase (adding D-ribose 5-phosphate;pseudouridine-5'-phosphate-forming), EC 3.2.-.-, 4.2.1.70
   Uracil + ribose-5-phosphate -> H2O + Pseudouridine 5'-phosphate  (cytosol)
   Genes: (MPUT_RS02310 and MPUT_RS00850) or (MPUT_RS03090 and MPUT_RS01880 and MPUT_RS02430)

22. UMP:diphosphate phospho-alpha-D-ribosyltransferase, EC 2.4.2.9
   Uracil + PRPP -> PPi + H+ + UMP  (cytosol)
   Genes: MPUT_RS00350

23. Uridine:phosphate alpha-D-ribosyltransferase, EC 2.4.2.2, 2.4.2.3
   Phosphate + Uridine <-> Uracil + Ribose 1-phosphate  (cytosol)
   Genes: MPUT_RS00595 and MPUT_RS00880

24. Cytidine:orthophosphate alpha-D-ribosyltransferase, EC 2.4.2.2
   Phosphate + Cytidine <-> Cytosine + Ribose 1-phosphate  (cytosol)
   Genes: MPUT_RS00595 and MPUT_RS00880

25. Cytidine aminohydrolase, EC 3.5.4.5
   H2O + H+ + Cytidine <-> NH3 + Uridine  (cytosol)
   Genes: MPUT_RS00790

26. CTP diphosphohydrolase (diphosphate-forming), EC 3.6.1.-, 3.6.1.65, 3.6.1.8
   PPi + CMP + 2 H+ -> H2O + CTP  (cytosol)

27. Carbamoyl-phosphate:L-aspartate carbamoyltransferase, EC 2.1.3.2
   L-Aspartate + Carbamoylphosphate -> Phosphate + H+ + N-Carbamoyl-L-aspartate  (cytosol)

28. (S)-Dihydroorotate amidohydrolase, EC 3.5.2.3
   H+ + N-Carbamoyl-L-aspartate -> H2O + S-Dihydroorotate  (cytosol)

29. (S)-dihydroorotate:fumarate oxidoreductase, EC 1.3.3.1, 1.3.98.1
   O2 + S-Dihydroorotate -> H2O2 + Orotate  (cytosol)

30. Orotidine-5'-phosphate:diphosphate phospho-alpha-D-ribosyl-transferase, EC 2.4.2.10
   PRPP + Orotate -> PPi + H+ + Orotidylic acid  (cytosol)

31. orotidine-5'-phosphate carboxy-lyase (UMP-forming), EC 4.1.1.23
   H+ + Orotidylic acid -> CO2 + UMP  (cytosol)

Genes: MPUT_RS01975, MPUT_RS02420, MPUT_RS01815, MPUT_RS03345, MPUT_RS02310, MPUT_RS00850, MPUT_RS03090, MPUT_RS01880, MPUT_RS02430, MPUT_RS00350, MPUT_RS00595, MPUT_RS00880, MPUT_RS00790, MPUT_RS03275, MPUT_RS03270, MPUT_RS03280, MPUT_RS00590, MPUT_RS03525, MPUT_RS00505